AGORA2 Escherichia coli DEC1C: Glycerophospholipid metabolism (part 1 of 2)
Organism: Escherichia coli DEC1C
204 reactions and 73 genes.

1. 2-Acyl-1-(1-alkenyl)-sn-glycero-3-phosphate hydrolase (AAGPH)
   2-Acyl-1-(1-Alkenyl)-Sn-Glycero-3-Phosphate + H2O <-> 1-Alkenyl-2-acylglycerol + 2 H+ + phosphate  (cytosol)
   Genes: WP_001298457.1

2. CDPcholine:1-alkenyl-2-acylglycerol cholinephosphotransferase (AAGCPT)
   1-Alkenyl-2-acylglycerol + CDPcholine <-> Choline plasmalogen + CMP + H+  (cytosol)
   Genes: WP_001339741.1

3. Acetyl-CoA:1-alkyl-sn-glycero-3-phosphate 2-O-acetyltransferase (AGPAT)
   1-alkyl-sn-glycerol 3-phosphate(1-) + Acetyl-CoA + H+ <-> 2-Acetyl-1-alkyl-sn-glycero-3-phosphate + CoA  (cytosol)
   Genes: WP_000989436.1 or BC57_RS14350

4. 14-methyl-hexa-decanoyl-ACP[acyl-carrier-protein] transferase (AIHPDCOATA), EC 2.3.1.180
   14-methyl-hexa-decanoyl-ACP + CoA <-> acyl carrier protein + fa12coa,Anteiso-C17:0 CoA Anteisoheptadecanoyl-CoA  (cytosol)
   Genes: BC57_RS18160
   MetaNetX MNXR53361

5. 2-methylbutanoyl-CoA[acyl-carrier-protein] transferase (2MBCOATA), EC 2.3.1.180
   2-methylbutanoyl-CoA(4-) + acyl carrier protein <-> 2-methylbutanoyl-ACP,2-methylbutyryl-ACP + CoA  (cytosol)
   Genes: BC57_RS18160
   MetaNetX MNXR53357

6. 12-methyl-tetra-decanoyl-ACP[acyl-carrier-protein] transferase (AIPDCOATA), EC 2.3.1.180
   12-methyl-tetra-decanoyl-ACP + CoA <-> acyl carrier protein + fa4coa,Anteiso-C15:0 CoA Anteisopentadecanoyl-CoA  (cytosol)
   Genes: BC57_RS18160
   MetaNetX MNXR53360

7. 2-methylpropionyl-CoA[acyl-carrier-protein] transferase (IBCOATA), EC 2.3.1.180
   acyl carrier protein + isobutyryl-CoA(4-) <-> 2-methylpropionyl-ACP,isobutyryl-ACP + CoA  (cytosol)
   Genes: BC57_RS18160
   MetaNetX MNXR53359

8. 14-methyl-pentadecanoyl-ACP[acyl-carrier-protein] transferase (IHDCOATA), EC 2.3.1.180
   14-methyl-pentadecanoyl-ACP + CoA <-> acyl carrier protein + fa6coa,Iso-C16:0 CoA Isohexadecanoyl-CoA  (cytosol)
   Genes: BC57_RS18160
   MetaNetX MNXR53365

9. 15-methyl-hexa-decanoyl-ACP[acyl-carrier-protein] transferase (IHPDCOATA), EC 2.3.1.180
   15-methyl-hexa-decanoyl-ACP + CoA <-> acyl carrier protein + fa11coa, Iso-C17:0 CoA Isoheptadecanoyl-CoA  (cytosol)
   Genes: BC57_RS18160
   MetaNetX MNXR53363

10. 13-methyl-tetra-decanoyl-ACP[acyl-carrier-protein] transferase (IPDCOATA), EC 2.3.1.180
   13-methyl-tetra-decanoyl-ACP + CoA <-> acyl carrier protein + fa3coa,Iso-C15:0 CoA Isopentadecanoyl-CoA  (cytosol)
   Genes: BC57_RS18160
   MetaNetX MNXR53362

11. 12-methyl-tridecanoyl-ACP[acyl-carrier-protein] transferase (ITDCOATA), EC 2.3.1.180
   12-methyl-tridecanoyl-ACP + CoA <-> acyl carrier protein + fa1coa,Iso-C14:0 CoA Isotetradecanoyl-CoA  (cytosol)
   Genes: BC57_RS18160
   MetaNetX MNXR53364

12. 3-methylbutanoyl-CoA[acyl-carrier-protein] transferase (IVCOATA), EC 2.3.1.180
   acyl carrier protein + Isovaleryl-CoA <-> 3-methylbutanoyl-ACP,isovaleryl-ACP + CoA  (cytosol)
   Genes: BC57_RS18160
   MetaNetX MNXR53358

13. hexadecanoyl-ACP[acyl-carrier-protein] transferase (PMTCOATA), EC 2.3.1.180
   CoA + Palmitoyl-ACP (n-C16:0ACP) <-> acyl carrier protein + Palmitoyl-CoA (n-C16:0CoA)  (cytosol)
   Genes: BC57_RS18160
   MetaNetX MNXR78083

14. stearyl-ACP[acyl-carrier-protein] transferase (STCOATA), EC 2.3.1.180
   CoA + Octadecanoyl-ACP (n-C18:0ACP) <-> acyl carrier protein + Stearoyl-CoA (n-C18:0CoA)  (cytosol)
   Genes: BC57_RS18160
   MetaNetX MNXR53368

15. tetradecanoyl-ACP[acyl-carrier-protein] transferase (TDCOATA), EC 2.3.1.180
   CoA + Myristoyl-ACP (n-C14:0ACP) <-> acyl carrier protein + Tetradecanoyl-CoA (n-C14:0CoA)  (cytosol)
   Genes: BC57_RS18160
   MetaNetX MNXR53366

16. myristoyl-1-acylglycerol-3-phosphate O-acyltransferase (ACOAAGPAT140), EC 2.3.1.51
   1-tetradecanoyl-sn-glycerol 3-phosphate + Tetradecanoyl-CoA (n-C14:0CoA) -> CoA + 1,2-ditetradecanoyl-sn-glycerol 3-phosphate  (cytosol)
   Genes: BC57_RS07225 or WP_000965712.1
   MetaNetX MNXR94333

17. CDP-diacylglycerol synthetase (n-C14:0) (DASYN140), EC 2.7.7.41
   CTP + H+ + 1,2-ditetradecanoyl-sn-glycerol 3-phosphate -> CDP-1,2-ditetradecanoylglycerol + Diphosphate  (cytosol)
   Genes: WP_000922439.1 or BC57_RS22630
   MetaNetX MNXR82152

18. CDP-Diacylglycerol pyrophostatase (n-C14:0) (CDAPPA140), EC 3.6.1.26
   CDP-1,2-ditetradecanoylglycerol + H2O -> CMP + 2 H+ + 1,2-ditetradecanoyl-sn-glycerol 3-phosphate  (cytosol)
   Genes: WP_001298413.1 or BC57_RS02565
   MetaNetX MNXR81884

19. Phosphatidylglycerol synthase (n-C14:0) (PGSA140), EC 2.7.8.5
   CDP-1,2-ditetradecanoylglycerol + Glycerol 3-phosphate -> CMP + H+ + Phosphatidylglycerophosphate (ditetradecanoyl, n-C14:0)  (cytosol)
   Genes: WP_001160187.1 or BC57_RS13560
   MetaNetX MNXR69693

20. phosphatidylglycerol phosphate phosphatase (n-C14:0) (PGPP140), EC 3.1.3.27
   H2O + Phosphatidylglycerophosphate (ditetradecanoyl, n-C14:0) -> Phosphatidylglycerol (ditetradecanoyl, n-C14:0) + phosphate  (cytosol)
   Genes: (WP_000154049.1 or BC57_RS21660) or (WP_001256548.1 or BC57_RS16900)
   MetaNetX MNXR94243

21. myristoyl-cardiolipin synthase (CLPNS140), EC 2.7.8.-
   2 Phosphatidylglycerol (ditetradecanoyl, n-C14:0) <-> cardiolipin (tetratetradecanoyl, n-C14:0) + Glycerol  (cytosol)
   Genes: BC57_RS17320 or BC57_RS19870
   MetaNetX MNXR94338

22. palmitoyl-cardiolipin synthase (CLPNS160), EC 2.7.8.-
   2 Phosphatidylglycerol (dihexadecanoyl, n-C16:0) <-> cardiolipin (tetrahexadecanoyl, n-C16:0) + Glycerol  (cytosol)
   Genes: BC57_RS17320 or BC57_RS19870
   MetaNetX MNXR80553

23. stearoyl-cardiolipin synthase (CLPNS180), EC 2.7.8.-
   2 Phosphatidylglycerol (dioctadecanoyl, n-C18:0) <-> cardiolipin (tetraoctadecanoyl, n-C18:0) + Glycerol  (cytosol)
   Genes: BC57_RS17320 or BC57_RS19870
   MetaNetX MNXR80555

24. anteisopentadecanoyl-cardiolipin synthase (CLPNSAI15), EC 2.7.8.-
   2 Phosphatidylglycerol (12-methyl-tetradecanoyl, anteiso-C15) <-> cardiolipin (12-methyl-tetradecanoyl, anteiso-C15) + Glycerol  (cytosol)
   Genes: BC57_RS19870 or BC57_RS17320
   MetaNetX MNXR80560

25. anteisoheptadecanoyl-cardiolipin synthase (CLPNSAI17), EC 2.7.8.-
   2 Phosphatidylglycerol (14-methyl-hexadecanoyl, anteiso-C17) <-> cardiolipin (14-methyl-hexadecanoyl, anteiso-C17) + Glycerol  (cytosol)
   Genes: BC57_RS17320 or BC57_RS19870
   MetaNetX MNXR80557

26. isotetradecanoyl-cardiolipin synthase (CLPNSI14), EC 2.7.8.-
   2 Phosphatidylglycerol (12-methyltridecanoyl, iso-C14) <-> cardiolipin (12-methyl-tridecanoyl, iso-C14) + Glycerol  (cytosol)
   Genes: BC57_RS17320 or BC57_RS19870
   MetaNetX MNXR80558

27. isopentadecanoyl-cardiolipin synthase (CLPNSI15), EC 2.7.8.-
   2 Phosphatidylglycerol (13-methyltetradecanoyl, iso-C15) <-> cardiolipin (13-methyl-tetradecanoyl, iso-C15) + Glycerol  (cytosol)
   Genes: BC57_RS17320 or BC57_RS19870
   MetaNetX MNXR80559

28. isohexadecanoyl-cardiolipin synthase (CLPNSI16), EC 2.7.8.-
   2 Phosphatidylglycerol (14-methylpentadecanoyl, iso-C16) <-> cardiolipin (14-methyl-pentadecanoyl, iso-C16) + Glycerol  (cytosol)
   Genes: BC57_RS19870 or BC57_RS17320
   MetaNetX MNXR80561

29. isoheptadecanoyl-cardiolipin synthase (CLPNSI17), EC 2.7.8.-
   2 Phosphatidylglycerol (15-methyl-hexadecanoyl, iso-C17) <-> cardiolipin (15-methyl-hexadecanoyl, iso-C17) + Glycerol  (cytosol)
   Genes: BC57_RS19870 or BC57_RS17320
   MetaNetX MNXR80556

30. Glycerol dehydrogenase (GLYCDx), EC 1.1.1.6
   Glycerol + NAD+ -> glycerone + H+ + NADH  (cytosol)
   Genes: (WP_000373989.1 or BC57_RS02395) or (BC57_RS02395 or WP_000373989.1)
   MetaNetX MNXR69172

31. Glycerol Kinase (GLYK), EC 2.7.1.30
   ATP + Glycerol -> ADP + Glycerol 3-phosphate + H+  (cytosol)
   Genes: BC57_RS02525 or WP_000136817.1
   Rhea 21647; KEGG R00847; MetaNetX MNXR100348

32. glycerol-3-phosphate acyltransferase (C12:0) (G3PAT120), EC 2.3.1.15
   Dodecanoyl-ACP (n-C12:0ACP) + Glycerol 3-phosphate -> 1-acyl-sn-glycerol 3-phosphate(2-) + acyl carrier protein  (cytosol)
   Genes: (WP_001272796.1 or BC57_RS01845) or (BC57_RS07015 and BC57_RS18170)
   MetaNetX MNXR55513

33. 1-tetradecanoyl-sn-glycerol 3-phosphate O-acyltransferase (n-C12:0) (AGPAT120), EC 2.3.1.51
   1-acyl-sn-glycerol 3-phosphate(2-) + Dodecanoyl-ACP (n-C12:0ACP) -> acyl carrier protein + 1,2-didodecanoyl-sn-glycerol 3-phosphate  (cytosol)
   Genes: BC57_RS07225 or WP_000965712.1
   MetaNetX MNXR68311

34. CDP-diacylglycerol synthetase (n-C12:0) (DASYN120), EC 2.7.7.41
   CTP + H+ + 1,2-didodecanoyl-sn-glycerol 3-phosphate -> CDP-1,2-didodecanoylglycerol + Diphosphate  (cytosol)
   Genes: WP_000922439.1 or BC57_RS22630
   MetaNetX MNXR68647

35. CDP-Diacylglycerol pyrophostatase (n-C12:0) (CDAPPA120), EC 3.6.1.26
   CDP-1,2-didodecanoylglycerol + H2O -> CMP + 2 H+ + 1,2-didodecanoyl-sn-glycerol 3-phosphate  (cytosol)
   Genes: WP_001298413.1 or BC57_RS02565
   MetaNetX MNXR68488

36. Phosphatidylglycerol synthase (n-C12:0) (PGSA120), EC 2.7.8.5
   CDP-1,2-didodecanoylglycerol + Glycerol 3-phosphate -> CMP + H+ + Phosphatidylglycerophosphate (didodecanoyl, n-C12:0)  (cytosol)
   Genes: BC57_RS13560 or WP_001160187.1
   MetaNetX MNXR69692

37. phosphatidylglycerol phosphate phosphatase (n-C14:0) (PGPP120), EC 3.1.3.27
   H2O + Phosphatidylglycerophosphate (didodecanoyl, n-C12:0) -> Phosphatidylglycerol (didodecanoyl, n-C12:0) + phosphate  (cytosol)
   Genes: (WP_000154049.1 or BC57_RS21660) or (WP_001256548.1 or BC57_RS16900)
   MetaNetX MNXR69680

38. Phosphatidylserine syntase (n-C12:0) (PSSA120), EC 2.7.8.8
   CDP-1,2-didodecanoylglycerol + L-serine -> CMP + H+ + phosphatidylserine (didodecanoyl, n-C12:0)  (cytosol)
   Genes: BC57_RS09785
   MetaNetX MNXR69812

39. Phosphatidylserine decarboxylase (n-C12:0) (PSD120), EC 4.1.1.65
   H+ + phosphatidylserine (didodecanoyl, n-C12:0) -> CO2 + phosphatidylethanolamine (didodecanoyl, n-C12:0)  (cytosol)
   Genes: BC57_RS00985
   MetaNetX MNXR84034

40. Lysophospholipase L1 (2-acylglycerophosphotidate, n-C12:0) (LPLIPAL1A120), EC 3.1.1.5
   1-acyl-sn-glycerol 3-phosphate(2-) + H2O -> laurate + Glycerol 3-phosphate + H+  (cytosol)
   Genes: WP_000487669.1 or BC57_RS03105
   MetaNetX MNXR3269

41. glycerol-3-phosphate acyltransferase (C14:0) (G3PAT140), EC 2.3.1.15
   Glycerol 3-phosphate + Myristoyl-ACP (n-C14:0ACP) -> 1-tetradecanoyl-sn-glycerol 3-phosphate + acyl carrier protein  (cytosol)
   Genes: (WP_001272796.1 or BC57_RS01845) or (BC57_RS18170 and BC57_RS07015)
   MetaNetX MNXR69065

42. 1-tetradecanoyl-sn-glycerol 3-phosphate O-acyltransferase (n-C14:0) (AGPAT140), EC 2.3.1.51
   1-tetradecanoyl-sn-glycerol 3-phosphate + Myristoyl-ACP (n-C14:0ACP) -> acyl carrier protein + 1,2-ditetradecanoyl-sn-glycerol 3-phosphate  (cytosol)
   Genes: BC57_RS07225 or WP_000965712.1
   MetaNetX MNXR81582

43. Lysophospholipase L1 (2-acylglycerophosphotidate, n-C14:0) (LPLIPAL1A140), EC 3.1.1.5
   1-tetradecanoyl-sn-glycerol 3-phosphate + H2O -> Glycerol 3-phosphate + H+ + tetradecanoate (n-C14:0)  (cytosol)
   Genes: WP_000487669.1 or BC57_RS03105
   MetaNetX MNXR3270

44. glycerol-3-phosphate acyltransferase (C14:1) (G3PAT141), EC 2.3.1.15
   Glycerol 3-phosphate + cis-tetradec-7-enoyl-[acyl-carrier protein] (n-C14:1) -> 1-tetradec-7-enoyl-sn-glycerol 3-phosphate + acyl carrier protein  (cytosol)
   Genes: (WP_001272796.1 or BC57_RS01845) or (BC57_RS07015 and BC57_RS18170)
   MetaNetX MNXR69066

45. 1-tetradec-7-enoyl-sn-glycerol 3-phosphate O-acyltransferase (n-C14:1) (AGPAT141), EC 2.3.1.51
   1-tetradec-7-enoyl-sn-glycerol 3-phosphate + cis-tetradec-7-enoyl-[acyl-carrier protein] (n-C14:1) -> acyl carrier protein + 1,2-ditetradec-7-enoyl-sn-glycerol 3-phosphate  (cytosol)
   Genes: WP_000965712.1 or BC57_RS07225
   MetaNetX MNXR68313

46. CDP-diacylglycerol synthetase (n-C14:1) (DASYN141), EC 2.7.7.41
   CTP + H+ + 1,2-ditetradec-7-enoyl-sn-glycerol 3-phosphate -> CDP-1,2-ditetradec-7-enoylglycerol + Diphosphate  (cytosol)
   Genes: WP_000922439.1 or BC57_RS22630
   MetaNetX MNXR68649

47. CDP-Diacylglycerol pyrophostatase (n-C14:1) (CDAPPA141), EC 3.6.1.26
   CDP-1,2-ditetradec-7-enoylglycerol + H2O -> CMP + 2 H+ + 1,2-ditetradec-7-enoyl-sn-glycerol 3-phosphate  (cytosol)
   Genes: WP_001298413.1 or BC57_RS02565
   MetaNetX MNXR68490

48. Phosphatidylglycerol synthase (n-C14:1) (PGSA141), EC 2.7.8.5
   CDP-1,2-ditetradec-7-enoylglycerol + Glycerol 3-phosphate -> CMP + H+ + Phosphatidylglycerophosphate (ditetradec-7-enoyl, n-C14:1)  (cytosol)
   Genes: WP_001160187.1 or BC57_RS13560
   MetaNetX MNXR69694

49. phosphatidylglycerol phosphate phosphatase (n-C14:1) (PGPP141), EC 3.1.3.27
   H2O + Phosphatidylglycerophosphate (ditetradec-7-enoyl, n-C14:1) -> Phosphatidylglycerol (ditetradec-7-enoyl, n-C14:1) + phosphate  (cytosol)
   Genes: (BC57_RS21660 or WP_000154049.1) or (BC57_RS16900 or WP_001256548.1)
   MetaNetX MNXR94244

50. Phosphatidylserine syntase (n-C14:1) (PSSA141), EC 2.7.8.8
   CDP-1,2-ditetradec-7-enoylglycerol + L-serine -> CMP + H+ + phosphatidylserine (ditetradec-7-enoyl, n-C14:1)  (cytosol)
   Genes: BC57_RS09785
   MetaNetX MNXR69814

51. Phosphatidylserine decarboxylase (n-C14:1) (PSD141), EC 4.1.1.65
   H+ + phosphatidylserine (ditetradec-7-enoyl, n-C14:1) -> CO2 + phosphatidylethanolamine (ditetradec-7-enoyl, n-C14:1)  (cytosol)
   Genes: BC57_RS00985
   MetaNetX MNXR94266

52. Lysophospholipase L1 (2-acylglycerophosphotidate, n-C14:1) (LPLIPAL1A141), EC 3.1.1.5
   1-tetradec-7-enoyl-sn-glycerol 3-phosphate + H2O -> Glycerol 3-phosphate + H+ + tetradecenoate (n-C14:1)  (cytosol)
   Genes: BC57_RS03105 or WP_000487669.1
   MetaNetX MNXR69333

53. glycerol-3-phosphate acyltransferase (C16:0) (G3PAT160), EC 2.3.1.15
   Glycerol 3-phosphate + Palmitoyl-ACP (n-C16:0ACP) -> 1-hexadecanoyl-sn-glycerol 3-phosphate + acyl carrier protein  (cytosol)
   Genes: (BC57_RS01845 or WP_001272796.1) or (BC57_RS18170 and BC57_RS07015)
   MetaNetX MNXR69067

54. palmitoyl-1-acylglycerol-3-phosphate O-acyltransferase (ACOAAGPAT160), EC 2.3.1.51
   1-hexadecanoyl-sn-glycerol 3-phosphate + Palmitoyl-CoA (n-C16:0CoA) -> CoA + 1,2-dihexadecanoyl-sn-glycerol 3-phosphate  (cytosol)
   Genes: BC57_RS07225 or WP_000965712.1
   MetaNetX MNXR94332

55. CDP-diacylglycerol synthetase (n-C16:0) (DASYN160), EC 2.7.7.41
   CTP + H+ + 1,2-dihexadecanoyl-sn-glycerol 3-phosphate -> CDP-1,2-dihexadecanoylglycerol + Diphosphate  (cytosol)
   Genes: WP_000922439.1 or BC57_RS22630
   MetaNetX MNXR82153

56. CDP-Diacylglycerol pyrophostatase (n-C16:0) (CDAPPA160), EC 3.6.1.26
   CDP-1,2-dihexadecanoylglycerol + H2O -> CMP + 2 H+ + 1,2-dihexadecanoyl-sn-glycerol 3-phosphate  (cytosol)
   Genes: BC57_RS02565 or WP_001298413.1
   MetaNetX MNXR81885

57. Phosphatidylglycerol synthase (n-C16:0) (PGSA160), EC 2.7.8.5
   CDP-1,2-dihexadecanoylglycerol + Glycerol 3-phosphate -> CMP + H+ + Phosphatidylglycerophosphate (dihexadecanoyl, n-C16:0)  (cytosol)
   Genes: BC57_RS13560 or WP_001160187.1
   MetaNetX MNXR69695

58. phosphatidylglycerol phosphate phosphatase (n-C16:0) (PGPP160), EC 3.1.3.27
   H2O + Phosphatidylglycerophosphate (dihexadecanoyl, n-C16:0) -> Phosphatidylglycerol (dihexadecanoyl, n-C16:0) + phosphate  (cytosol)
   Genes: (WP_000154049.1 or BC57_RS21660) or (BC57_RS16900 or WP_001256548.1)
   MetaNetX MNXR69683

59. Phosphatidylserine syntase (n-C16:0) (PSSA160), EC 2.7.8.8
   CDP-1,2-dihexadecanoylglycerol + L-serine -> CMP + H+ + phosphatidylserine (dihexadecanoyl, n-C16:0)  (cytosol)
   Genes: BC57_RS09785
   MetaNetX MNXR69815

60. Phosphatidylserine decarboxylase (n-C16:0) (PSD160), EC 4.1.1.65
   H+ + phosphatidylserine (dihexadecanoyl, n-C16:0) -> CO2 + phosphatidylethanolamine (dihexadecanoyl, n-C16:0)  (cytosol)
   Genes: BC57_RS00985
   MetaNetX MNXR69804

61. 1-hexadecanoyl-sn-glycerol 3-phosphate O-acyltransferase (n-C16:0) (AGPAT160), EC 2.3.1.51
   1-hexadecanoyl-sn-glycerol 3-phosphate + Palmitoyl-ACP (n-C16:0ACP) -> acyl carrier protein + 1,2-dihexadecanoyl-sn-glycerol 3-phosphate  (cytosol)
   Genes: BC57_RS07225 or WP_000965712.1
   MetaNetX MNXR81583

62. Lysophospholipase L1 (2-acylglycerophosphotidate, n-C16:0) (LPLIPAL1A160), EC 3.1.1.5
   1-hexadecanoyl-sn-glycerol 3-phosphate + H2O -> Glycerol 3-phosphate + H+ + Hexadecanoate (n-C16:0)  (cytosol)
   Genes: BC57_RS03105 or WP_000487669.1
   MetaNetX MNXR69334

63. glycerol-3-phosphate acyltransferase (C16:1) (G3PAT161), EC 2.3.1.15
   Glycerol 3-phosphate + cis-hexadec-9-enoyl-[acyl-carrier protein] (n-C16:1) -> 1-hexadec-9-enoyl-sn-glycerol 3-phosphate + acyl carrier protein  (cytosol)
   Genes: (WP_001272796.1 or BC57_RS01845) or (BC57_RS18170 and BC57_RS07015)
   MetaNetX MNXR82925

64. 1-hexadec-7-enoyl-sn-glycerol 3-phosphate O-acyltransferase (n-C16:1) (AGPAT161), EC 2.3.1.51
   1-hexadec-9-enoyl-sn-glycerol 3-phosphate + cis-hexadec-9-enoyl-[acyl-carrier protein] (n-C16:1) -> acyl carrier protein + 1,2-dihexadec-9-enoyl-sn-glycerol 3-phosphate  (cytosol)
   Genes: WP_000965712.1 or BC57_RS07225
   MetaNetX MNXR81585

65. CDP-diacylglycerol synthetase (n-C16:1) (DASYN161), EC 2.7.7.41
   CTP + H+ + 1,2-dihexadec-9-enoyl-sn-glycerol 3-phosphate -> CDP-1,2-dihexadec-9-enoylglycerol + Diphosphate  (cytosol)
   Genes: BC57_RS22630 or WP_000922439.1
   MetaNetX MNXR68652

66. CDP-Diacylglycerol pyrophostatase (n-C16:1) (CDAPPA161), EC 3.6.1.26
   CDP-1,2-dihexadec-9-enoylglycerol + H2O -> CMP + 2 H+ + 1,2-dihexadec-9-enoyl-sn-glycerol 3-phosphate  (cytosol)
   Genes: BC57_RS02565 or WP_001298413.1
   MetaNetX MNXR68493

67. Phosphatidylglycerol synthase (n-C16:1) (PGSA161), EC 2.7.8.5
   CDP-1,2-dihexadec-9-enoylglycerol + Glycerol 3-phosphate -> CMP + H+ + Phosphatidylglycerophosphate (dihexadec-9-enoyl, n-C16:1)  (cytosol)
   Genes: BC57_RS13560 or WP_001160187.1
   MetaNetX MNXR69697

68. phosphatidylglycerol phosphate phosphatase (n-C16:1) (PGPP161), EC 3.1.3.27
   H2O + Phosphatidylglycerophosphate (dihexadec-9-enoyl, n-C16:1) -> Phosphatidylglycerol (dihexadec-9-enoyl, n-C16:1) + phosphate  (cytosol)
   Genes: (WP_000154049.1 or BC57_RS21660) or (WP_001256548.1 or BC57_RS16900)
   MetaNetX MNXR69685

69. Phosphatidylserine syntase (n-C16:1) (PSSA161), EC 2.7.8.8
   CDP-1,2-dihexadec-9-enoylglycerol + L-serine -> CMP + H+ + phosphatidylserine (dihexadec-9-enoyl, n-C16:1)  (cytosol)
   Genes: BC57_RS09785
   MetaNetX MNXR69816

70. Phosphatidylserine decarboxylase (n-C16:1) (PSD161), EC 4.1.1.65
   H+ + phosphatidylserine (dihexadec-9-enoyl, n-C16:1) -> CO2 + phosphatidylethanolamine (dihexadec-9enoyl, n-C16:1)  (cytosol)
   Genes: BC57_RS00985
   MetaNetX MNXR84036

71. Lysophospholipase L1 (2-acylglycerophosphotidate, n-C16:1) (LPLIPAL1A161), EC 3.1.1.5
   1-hexadec-9-enoyl-sn-glycerol 3-phosphate + H2O -> Glycerol 3-phosphate + H+ + Hexadecenoate (n-C16:1)  (cytosol)
   Genes: WP_000487669.1 or BC57_RS03105
   MetaNetX MNXR80380

72. glycerol-3-phosphate acyltransferase (C18:0) (G3PAT180), EC 2.3.1.15
   Glycerol 3-phosphate + Octadecanoyl-ACP (n-C18:0ACP) -> 1-octadecanoyl-sn-glycerol 3-phosphate + acyl carrier protein  (cytosol)
   Genes: (BC57_RS01845 or WP_001272796.1) or (BC57_RS18170 and BC57_RS07015)
   MetaNetX MNXR82926

73. stearoyl-1-acylglycerol-3-phosphate O-acyltransferase (ACOAAGPAT180), EC 2.3.1.51
   1-octadecanoyl-sn-glycerol 3-phosphate + Stearoyl-CoA (n-C18:0CoA) -> CoA + 1,2-dioctadecanoyl-sn-glycerol 3-phosphate  (cytosol)
   Genes: WP_000965712.1 or BC57_RS07225
   MetaNetX MNXR94334

74. CDP-diacylglycerol synthetase (n-C18:0) (DASYN180), EC 2.7.7.41
   CTP + H+ + 1,2-dioctadecanoyl-sn-glycerol 3-phosphate -> CDP-1,2-dioctadecanoylglycerol + Diphosphate  (cytosol)
   Genes: WP_000922439.1 or BC57_RS22630
   MetaNetX MNXR82154

75. CDP-Diacylglycerol pyrophostatase (n-C18:0) (CDAPPA180), EC 3.6.1.26
   CDP-1,2-dioctadecanoylglycerol + H2O -> CMP + 2 H+ + 1,2-dioctadecanoyl-sn-glycerol 3-phosphate  (cytosol)
   Genes: WP_001298413.1 or BC57_RS02565
   MetaNetX MNXR81886

76. Phosphatidylglycerol synthase (n-C18:0) (PGSA180), EC 2.7.8.5
   CDP-1,2-dioctadecanoylglycerol + Glycerol 3-phosphate -> CMP + H+ + Phosphatidylglycerophosphate (dioctadecanoyl, n-C18:0)  (cytosol)
   Genes: WP_001160187.1 or BC57_RS13560
   MetaNetX MNXR69698

77. phosphatidylglycerol phosphate phosphatase (n-C18:0) (PGPP180), EC 3.1.3.27
   H2O + Phosphatidylglycerophosphate (dioctadecanoyl, n-C18:0) -> Phosphatidylglycerol (dioctadecanoyl, n-C18:0) + phosphate  (cytosol)
   Genes: (BC57_RS21660 or WP_000154049.1) or (WP_001256548.1 or BC57_RS16900)
   MetaNetX MNXR69686

78. Phosphatidylserine syntase (n-C18:0) (PSSA180), EC 2.7.8.8
   CDP-1,2-dioctadecanoylglycerol + L-serine -> CMP + H+ + phosphatidylserine (dioctadecanoyl, n-C18:0)  (cytosol)
   Genes: BC57_RS09785
   MetaNetX MNXR69817

79. Phosphatidylserine decarboxylase (n-C18:0) (PSD180), EC 4.1.1.65
   H+ + phosphatidylserine (dioctadecanoyl, n-C18:0) -> CO2 + phosphatidylethanolamine (dioctadecanoyl, n-C18:0)  (cytosol)
   Genes: BC57_RS00985
   MetaNetX MNXR69806

80. 1-octadecanoyl-sn-glycerol 3-phosphate O-acyltransferase (n-C18:0) (AGPAT180), EC 2.3.1.51
   1-octadecanoyl-sn-glycerol 3-phosphate + Octadecanoyl-ACP (n-C18:0ACP) -> acyl carrier protein + 1,2-dioctadecanoyl-sn-glycerol 3-phosphate  (cytosol)
   Genes: WP_000965712.1 or BC57_RS07225
   MetaNetX MNXR81586

81. Lysophospholipase L1 (2-acylglycerophosphotidate, n-C18:0) (LPLIPAL1A180), EC 3.1.1.5
   1-octadecanoyl-sn-glycerol 3-phosphate + H2O -> Glycerol 3-phosphate + H+ + octadecanoate (n-C18:0)  (cytosol)
   Genes: WP_000487669.1 or BC57_RS03105
   MetaNetX MNXR69336

82. glycerol-3-phosphate acyltransferase (C18:1) (G3PAT181), EC 2.3.1.15
   Glycerol 3-phosphate + cis-octadec-11-enoyl-[acyl-carrier protein] (n-C18:1) -> 1-octadec-11-enoyl-sn-glycerol 3-phosphate + acyl carrier protein  (cytosol)
   Genes: (WP_001272796.1 or BC57_RS01845) or (BC57_RS07015 and BC57_RS18170)
   MetaNetX MNXR82928

83. 1-octadec-7-enoyl-sn-glycerol 3-phosphate O-acyltransferase (n-C18:1) (AGPAT181), EC 2.3.1.51
   1-octadec-11-enoyl-sn-glycerol 3-phosphate + cis-octadec-11-enoyl-[acyl-carrier protein] (n-C18:1) -> acyl carrier protein + 1,2-dioctadec-11-enoyl-sn-glycerol 3-phosphate  (cytosol)
   Genes: WP_000965712.1 or BC57_RS07225
   MetaNetX MNXR81588

84. CDP-diacylglycerol synthetase (n-C18:1) (DASYN181), EC 2.7.7.41
   CTP + H+ + 1,2-dioctadec-11-enoyl-sn-glycerol 3-phosphate -> CDP-1,2-dioctadec-11-enoylglycerol + Diphosphate  (cytosol)
   Genes: WP_000922439.1 or BC57_RS22630
   MetaNetX MNXR68654

85. CDP-Diacylglycerol pyrophostatase (n-C18:1) (CDAPPA181), EC 3.6.1.26
   CDP-1,2-dioctadec-11-enoylglycerol + H2O -> CMP + 2 H+ + 1,2-dioctadec-11-enoyl-sn-glycerol 3-phosphate  (cytosol)
   Genes: WP_001298413.1 or BC57_RS02565
   MetaNetX MNXR68495

86. Phosphatidylglycerol synthase (n-C18:1) (PGSA181), EC 2.7.8.5
   CDP-1,2-dioctadec-11-enoylglycerol + Glycerol 3-phosphate -> CMP + H+ + Phosphatidylglycerophosphate (dioctadec-11-enoyl, n-C18:1)  (cytosol)
   Genes: BC57_RS13560 or WP_001160187.1
   MetaNetX MNXR69699

87. phosphatidylglycerol phosphate phosphatase (n-C18:1) (PGPP181), EC 3.1.3.27
   H2O + Phosphatidylglycerophosphate (dioctadec-11-enoyl, n-C18:1) -> Phosphatidylglycerol (dioctadec-11-enoyl, n-C18:1) + phosphate  (cytosol)
   Genes: (WP_000154049.1 or BC57_RS21660) or (WP_001256548.1 or BC57_RS16900)
   MetaNetX MNXR69687

88. Phosphatidylserine syntase (n-C18:1) (PSSA181), EC 2.7.8.8
   CDP-1,2-dioctadec-11-enoylglycerol + L-serine -> CMP + H+ + phosphatidylserine (dioctadec-11-enoyl, n-C18:1)  (cytosol)
   Genes: BC57_RS09785
   MetaNetX MNXR69818

89. Phosphatidylserine decarboxylase (n-C18:1) (PSD181), EC 4.1.1.65
   H+ + phosphatidylserine (dioctadec-11-enoyl, n-C18:1) -> CO2 + phosphatidylethanolamine (dioctadec-11-enoyl, n-C18:1)  (cytosol)
   Genes: BC57_RS00985
   MetaNetX MNXR69807

90. Lysophospholipase L1 (2-acylglycerophosphotidate, n-C18:1) (LPLIPAL1A181), EC 3.1.1.5
   1-octadec-11-enoyl-sn-glycerol 3-phosphate + H2O -> Glycerol 3-phosphate + H+ + octadecenoate (n-C18:1)  (cytosol)
   Genes: BC57_RS03105 or WP_000487669.1
   MetaNetX MNXR69337

91. anteisopentadecanoyl-glycerol-3-phosphate O-acyltransferase (G3PATAI15), EC 2.3.1.15
   fa4coa,Anteiso-C15:0 CoA Anteisopentadecanoyl-CoA + Glycerol 3-phosphate + H+ -> 1-anteisopentadecanoyl-sn-glycerol 3-phosphate (12-methyl-tetradecanoyl, anteiso-C15) + CoA  (cytosol)
   Genes: (WP_001272796.1 or BC57_RS01845) or (BC57_RS07015 and BC57_RS18170)
   MetaNetX MNXR28666

92. anteisopentadecanoyl-1-acylglycerol-3-phosphate O-acyltransferase (ACOAAGPATAI15), EC 2.3.1.51
   1-anteisopentadecanoyl-sn-glycerol 3-phosphate (12-methyl-tetradecanoyl, anteiso-C15) + fa4coa,Anteiso-C15:0 CoA Anteisopentadecanoyl-CoA -> CoA + H+ + 1,2-dianteisopentadecanoyl-sn-glycerol 3-phosphate (12-methyl-tetradecanoyl, anteiso-C15)  (cytosol)
   Genes: BC57_RS07225 or WP_000965712.1
   MetaNetX MNXR28675

93. anteisopentadecanoyl-phosphatidate cytidylyltransferase (DASYNAI15), EC 2.7.7.41
   CTP + H+ + 1,2-dianteisopentadecanoyl-sn-glycerol 3-phosphate (12-methyl-tetradecanoyl, anteiso-C15) -> CDP-1,2-dianteisopentadecanoylglycerol (12-methyl-tetradecanoyl, anteiso-C15) + Diphosphate  (cytosol)
   Genes: WP_000922439.1 or BC57_RS22630
   MetaNetX MNXR80505

94. anteisopentadecanoyl-CDPdiacylglycerolsn-glycerol-3-phosphate 3-phosphatidyltransferase (PGSAAI15), EC 2.7.8.5
   CDP-1,2-dianteisopentadecanoylglycerol (12-methyl-tetradecanoyl, anteiso-C15) + Glycerol 3-phosphate -> CMP + H+ + Phosphatidylglycerophosphate (12-methyl-tetradecanoyl, anteiso-C15)  (cytosol)
   Genes: BC57_RS13560 or WP_001160187.1
   MetaNetX MNXR28720

95. anteisopentadecanoyl-Phosphatidylglycerophosphate phosphohydrolase (PGPPAI15), EC 3.1.3.27
   H2O + Phosphatidylglycerophosphate (12-methyl-tetradecanoyl, anteiso-C15) -> Phosphatidylglycerol (12-methyl-tetradecanoyl, anteiso-C15) + phosphate  (cytosol)
   Genes: (BC57_RS21660 or WP_000154049.1) or (WP_001256548.1 or BC57_RS16900)
   MetaNetX MNXR28726

96. anteisopentadecanoyl-CDPdiacylglycerol-serine O-phosphatidyltransferase (PSSAAI15), EC 2.7.8.8
   CDP-1,2-dianteisopentadecanoylglycerol (12-methyl-tetradecanoyl, anteiso-C15) + L-serine -> CMP + H+ + Phosphatidylserine (12-methyl-tetradecanoyl, anteiso-C15)  (cytosol)
   Genes: BC57_RS09785
   MetaNetX MNXR28687

97. anteisopentadecanoyl-phosphatidylserine decarboxylase (PSDAI15), EC 4.1.1.65
   H+ + Phosphatidylserine (12-methyl-tetradecanoyl, anteiso-C15) -> CO2 + Phosphatidylethanolamine (12-methyl-tetradecanoyl, anteiso-C15)  (cytosol)
   Genes: BC57_RS00985
   MetaNetX MNXR28693

98. anteisoheptadecanoyl-glycerol-3-phosphate O-acyltransferase (G3PATAI17), EC 2.3.1.15
   fa12coa,Anteiso-C17:0 CoA Anteisoheptadecanoyl-CoA + Glycerol 3-phosphate -> 1-anteisoheptadecanoyl-sn-glycerol 3-phosphate (14-methyl-hexadecanoyl, anteiso-C17) + CoA  (cytosol)
   Genes: (WP_001272796.1 or BC57_RS01845) or (BC57_RS07015 and BC57_RS18170)
   MetaNetX MNXR28663

99. anteisoheptadecanoyl-1-acylglycerol-3-phosphate O-acyltransferase (ACOAAGPATAI17), EC 2.3.1.51
   1-anteisoheptadecanoyl-sn-glycerol 3-phosphate (14-methyl-hexadecanoyl, anteiso-C17) + fa12coa,Anteiso-C17:0 CoA Anteisoheptadecanoyl-CoA -> CoA + 1,2-dianteisoheptadecanoyl-sn-glycerol 3-phosphate (14-methyl-hexadecanoyl, anteiso-C17)  (cytosol)
   Genes: WP_000965712.1 or BC57_RS07225
   MetaNetX MNXR28671

100. anteisoheptadecanoyl-phosphatidate cytidylyltransferase (DASYNAI17), EC 2.7.7.41
   CTP + H+ + 1,2-dianteisoheptadecanoyl-sn-glycerol 3-phosphate (14-methyl-hexadecanoyl, anteiso-C17) -> CDP-1,2-dianteisoheptadecanoylglycerol (14-methyl-hexadecanoyl, anteiso-C17) + Diphosphate  (cytosol)
   Genes: BC57_RS22630 or WP_000922439.1
   MetaNetX MNXR80502

101. anteisoheptadecanoyl-CDPdiacylglycerolsn-glycerol-3-phosphate 3-phosphatidyltransferase (PGSAAI17), EC 2.7.8.5
   CDP-1,2-dianteisoheptadecanoylglycerol (14-methyl-hexadecanoyl, anteiso-C17) + Glycerol 3-phosphate -> CMP + H+ + Phosphatidylglycerophosphate (14-methyl-hexadecanoyl, anteiso-C17)  (cytosol)
   Genes: BC57_RS13560 or WP_001160187.1
   MetaNetX MNXR28717

102. anteisoheptadecanoyl-Phosphatidylglycerophosphate phosphohydrolase (PGPPAI17), EC 3.1.3.27
   H2O + Phosphatidylglycerophosphate (14-methyl-hexadecanoyl, anteiso-C17) -> Phosphatidylglycerol (14-methyl-hexadecanoyl, anteiso-C17) + phosphate  (cytosol)
   Genes: (WP_000154049.1 or BC57_RS21660) or (WP_001256548.1 or BC57_RS16900)
   MetaNetX MNXR28723

103. anteisoheptadecanoyl-CDPdiacylglycerol-serine O-phosphatidyltransferase (PSSAAI17), EC 2.7.8.8
   CDP-1,2-dianteisoheptadecanoylglycerol (14-methyl-hexadecanoyl, anteiso-C17) + L-serine -> CMP + H+ + Phosphatidylserine (14-methyl-hexadecanoyl, anteiso-C17)  (cytosol)
   Genes: BC57_RS09785
   MetaNetX MNXR28684

104. anteisoheptadecanoyl-phosphatidylserine decarboxylase (PSDAI17), EC 4.1.1.65
   H+ + Phosphatidylserine (14-methyl-hexadecanoyl, anteiso-C17) -> CO2 + Phosphatidylethanolamine (14-methyl-hexadecanoyl, anteiso-C17)  (cytosol)
   Genes: BC57_RS00985
   MetaNetX MNXR28690